A KEGG organism pathway
Organism: Streptomyces griseoviridis (Prokaryotes > Bacteria > Actinomycetota > Streptomyces) (part 4 of 10)
Derived from the reference map by orthology, which does not show that the pathway is active here.

Reaction sequence 49
2. L-Glutamyl 5-phosphate <=> L-Glutamate 5-semialdehyde. L-Glutamate 5-semialdehyde + Orthophosphate + NADP+ <=> L-Glutamyl 5-phosphate + NADPH + H+ (R03313, EC 1.2.1.41). Catalysed by glutamate-5-semialdehyde dehydrogenase: ELQ87_26410.
3. L-Glutamate 5-semialdehyde <=> (S)-1-Pyrroline-5-carboxylate. L-Glutamate 5-semialdehyde <=> (S)-1-Pyrroline-5-carboxylate + H2O (R03314). Non-enzymatic.
4. (S)-1-Pyrroline-5-carboxylate <=> L-Proline. Reaction R01251 (proC), as in step 3 of reaction sequence 46.

Reaction sequence 50
1. Propanoyl-CoA <=> (S)-Methylmalonyl-CoA. ATP + Propanoyl-CoA + HCO3- <=> ADP + Orthophosphate + (S)-Methylmalonyl-CoA (R01859, EC 6.4.1.3). Catalysed by acetyl-CoA/propionyl-CoA/long-chain acyl-CoA carboxylase, biotin carboxylase, biotin carboxyl carrier protein: ELQ87_14690; propionyl-CoA/long-chain acyl-CoA carboxylase carboxyl transferase subunit: ELQ87_14665; acyl-CoA carboxylase epsilon subunit: ELQ87_14670.
2. (S)-Methylmalonyl-CoA <=> (R)-Methylmalonyl-CoA. (R)-Methylmalonyl-CoA <=> (S)-Methylmalonyl-CoA (R02765, EC 5.1.99.1). Catalysed by methylmalonyl-CoA/ethylmalonyl-CoA epimerase: mce (ELQ87_12680), ELQ87_34855.
3. (R)-Methylmalonyl-CoA <=> Succinyl-CoA (R00833, EC 5.4.99.2). Catalysed by methylmalonyl-CoA mutase: ELQ87_38195, ELQ87_38200.

Reaction sequence 51
1. Pyruvate + Thiamin diphosphate => 2-(alpha-Hydroxyethyl)thiamine diphosphate. Pyruvate + Thiamin diphosphate <=> 2-(alpha-Hydroxyethyl)thiamine diphosphate + CO2 (R00014, EC 1.2.4.1, 2.2.1.6). Catalysed by pyruvate dehydrogenase E1 component: aceE (ELQ87_27410), aceE (ELQ87_28410); acetolactate synthase I/II/III large subunit: ELQ87_01310, ELQ87_07730, ELQ87_12005, ELQ87_24740, ELQ87_33045; acetolactate synthase I/III small subunit: ilvN.
2. 2-(alpha-Hydroxyethyl)thiamine diphosphate + Enzyme N6-(lipoyl)lysine <=> [Dihydrolipoyllysine-residue acetyltransferase] S-acetyldihydrolipoyllysine + Thiamin diphosphate (R03270, EC 1.2.4.1). Catalysed by pyruvate dehydrogenase E1 component: aceE.
3. [Dihydrolipoyllysine-residue acetyltransferase] S-acetyldihydrolipoyllysine => Acetyl-CoA + Enzyme N6-(dihydrolipoyl)lysine. Acetyl-CoA + Enzyme N6-(dihydrolipoyl)lysine <=> CoA + [Dihydrolipoyllysine-residue acetyltransferase] S-acetyldihydrolipoyllysine (R02569, EC 2.3.1.12). Catalysed by pyruvate dehydrogenase E2 component (dihydrolipoyllysine-residue acetyltransferase): sucB (ELQ87_28420).
* Alternative to steps 1-3: Pyruvate <=> Acetyl-CoA. Pyruvate + CoA + NAD+ <=> Acetyl-CoA + CO2 + NADH + H+ (R00209, EC 1.2.1.104). Catalysed by pyruvate dehydrogenase E1 component: aceE; dihydrolipoyl dehydrogenase: lpdA; pyruvate dehydrogenase E2 component (dihydrolipoyllysine-residue acetyltransferase): sucB. Alternatively: 2 Reduced ferredoxin + Acetyl-CoA + CO2 + 2 H+ <=> 2 Oxidized ferredoxin + Pyruvate + CoA (R01196, EC 1.2.7.11). Catalysed by 2-oxoglutarate/2-oxoacid ferredoxin oxidoreductase subunit alpha: ELQ87_16220; 2-oxoglutarate/2-oxoacid ferredoxin oxidoreductase subunit beta: ELQ87_16225.
4. Enzyme N6-(dihydrolipoyl)lysine <=> Enzyme N6-(lipoyl)lysine. Reaction R07618 (lpdA), as in step 6 of reaction sequence 3.

Reaction sequence 52
1. Phosphatidate <=> CDP-diacylglycerol. CTP + Phosphatidate <=> Diphosphate + CDP-diacylglycerol (R01799, EC 2.7.7.41). Catalysed by phosphatidate cytidylyltransferase: ELQ87_11495.
2. CDP-diacylglycerol <=> Phosphatidylserine. CDP-diacylglycerol + L-Serine <=> CMP + Phosphatidylserine (R01800, EC 2.7.8.8). Catalysed by CDP-diacylglycerol---serine O-phosphatidyltransferase: pssA (ELQ87_06745).
3. Phosphatidylserine <=> Phosphatidylethanolamine. Phosphatidylserine <=> Phosphatidylethanolamine + CO2 (R02055, EC 4.1.1.65). Catalysed by phosphatidylserine decarboxylase: ELQ87_06740.

Reaction sequence 53
1. L-Serine <=> O-Acetyl-L-serine. L-Serine + Acetyl-CoA <=> O-Acetyl-L-serine + CoA (R00586, EC 2.3.1.30). Catalysed by serine O-acetyltransferase: ELQ87_00595.
2. O-Acetyl-L-serine + Hydrogen sulfide <=> L-Cysteine. O-Acetyl-L-serine + Hydrogen sulfide <=> L-Cysteine + Acetate (R00897, EC 2.5.1.47). Catalysed by cysteine synthase: ELQ87_00600, ELQ87_19130.

Reaction sequence 54
1. Acetyl-CoA <=> Acetyl phosphate. Acetyl-CoA + Orthophosphate <=> CoA + Acetyl phosphate (R00230, EC 2.3.1.8). Catalysed by phosphate acetyltransferase: ELQ87_12535.
2. Acetyl phosphate <=> Acetate. ATP + Acetate <=> ADP + Acetyl phosphate (R00315, EC 2.7.2.1). Catalysed by acetate kinase: ELQ87_12540.

Reaction sequence 55 (genes listed for only part of it)
1. Acetyl-CoA <=> Pyruvate. Reaction R01196 (ELQ87_16220, ELQ87_16225), as in the alternative to steps 1-3 of reaction sequence 51.
2. Pyruvate <=> Phosphoenolpyruvate. ATP + Pyruvate + Orthophosphate <=> AMP + Phosphoenolpyruvate + Diphosphate (R00206, EC 2.7.9.1). Catalysed by pyruvate, orthophosphate dikinase: ELQ87_26965.
3. Phosphoenolpyruvate <=> Oxaloacetate. Orthophosphate + Oxaloacetate <=> H2O + Phosphoenolpyruvate + CO2 (R00345, EC 4.1.1.31). Catalysed by phosphoenolpyruvate carboxylase: ELQ87_22845.
* Alternative to steps 2-3: Pyruvate <=> Oxaloacetate. ATP + Pyruvate + HCO3- <=> ADP + Orthophosphate + Oxaloacetate (R00344, EC 6.4.1.1). Catalysed by pyruvate carboxylase: ELQ87_33815.
4. Oxaloacetate <=> (S)-Malate. Reaction R00342 (ELQ87_15340), as in step 10 of reaction sequence 3.
5. (S)-Malate <=> Fumarate. Reaction R01082 (ELQ87_14110, ELQ87_14115), as in step 9 of reaction sequence 3.
6. Fumarate <=> Succinate. Reaction R02164 (ELQ87_04205, ELQ87_13920, ELQ87_15110, ELQ87_04200, ELQ87_13925, ELQ87_15115, ELQ87_04210, sdhC, ELQ87_15105), as in step 8 of reaction sequence 3.
7. Succinate <=> Succinyl-CoA. Reaction R00405 (sucD, ELQ87_06275, ELQ87_15405), as in step 7 of reaction sequence 3.
8. Succinyl-CoA <=> 2-Oxoglutarate. Reaction R01197 (ELQ87_16220, ELQ87_16225), as in the alternative to steps 4-5 of reaction sequence 3.
9. 2-Oxoglutarate <=> Isocitrate. Reaction R00267 (ELQ87_04510), as in step 3 of reaction sequence 3.
10. Isocitrate <=> cis-Aconitate. Reaction R01900 (acnA), as in step 2 of reaction sequence 3.
11. cis-Aconitate <=> Citrate. Reaction R01325 (acnA), as in step 2 of reaction sequence 3.
12. Citrate <=> (3S)-Citryl-CoA. Reaction R01322. No gene is listed for this step.
13. (3S)-Citryl-CoA <=> Oxaloacetate + Acetyl-CoA. Reaction R00354. No gene is listed for this step.

Reaction sequence 56 (genes listed for only part of it)
1. Uroporphyrinogen III <=> Precorrin 2. Reaction R03194 (cobA), as in step 6 of reaction sequence 17.
2. Precorrin 2 <=> Sirohydrochlorin. Reaction R03947 (cobA), as in step 7 of reaction sequence 17.
3. Sirohydrochlorin <=> Cobalt-sirohydrochlorin. Sirohydrochlorin + Cobalt ion <=> Cobalt-sirohydrochlorin + 2 H+ (R05807, EC 4.99.1.3). Catalysed by sirohydrochlorin cobaltochelatase: ELQ87_30265.
4. Cobalt-sirohydrochlorin <=> Cobalt-factor III. Cobalt-sirohydrochlorin + S-Adenosyl-L-methionine <=> Cobalt-factor III + S-Adenosyl-L-homocysteine (R05808, EC 2.1.1.151). Catalysed by precorrin-2/cobalt-factor-2 C20-methyltransferase: cobI (ELQ87_30295).
5. Cobalt-factor III <=> Cobalt-precorrin 4. S-Adenosyl-L-methionine + Cobalt-factor III + Reduced acceptor <=> S-Adenosyl-L-homocysteine + Cobalt-precorrin 4 + Acceptor (R11580, EC 2.1.1.272). Catalysed by cobalt-precorrin 5A hydrolase / cobalt-factor III methyltransferase / precorrin-3B C17-methyltransferase: cobJ (ELQ87_30275).
6. Cobalt-precorrin 4 <=> Cobalt-precorrin 5A. Cobalt-precorrin 4 + S-Adenosyl-L-methionine <=> Cobalt-precorrin 5A + S-Adenosyl-L-homocysteine (R05810, EC 2.1.1.271). Catalysed by precorrin-4/cobalt-precorrin-4 C11-methyltransferase: cobM (ELQ87_30285).
7. Cobalt-precorrin 5A <=> Cobalt-precorrin 5B. Cobalt-precorrin 5A + H2O <=> Cobalt-precorrin 5B + Acetaldehyde (R07772, EC 3.7.1.12). Catalysed by cobalt-precorrin 5A hydrolase / cobalt-factor III methyltransferase / precorrin-3B C17-methyltransferase: cobJ.
8. Cobalt-precorrin 5B <=> Cobalt-precorrin 6. Reaction R07773. No gene is listed for this step.
9. Cobalt-precorrin 6 <=> Cobalt-dihydro-precorrin 6. Cobalt-precorrin 6 + NADH + H+ <=> Cobalt-dihydro-precorrin 6 + NAD+ (R05812, EC 1.3.1.106). Catalysed by precorrin-6A/cobalt-precorrin-6A reductase: ELQ87_04985.
10. Cobalt-dihydro-precorrin 6 <=> Cobalt-precorrin 7. Cobalt-dihydro-precorrin 6 + S-Adenosyl-L-methionine <=> Cobalt-precorrin 7 + S-Adenosyl-L-homocysteine + CO2 (R07774, EC 2.1.1.196). Catalysed by precorrin-6B C5,15-methyltransferase / cobalt-precorrin-6B C5,C15-methyltransferase: cbiE (ELQ87_30280), cbiE (ELQ87_31965).
11. Cobalt-precorrin 7 <=> Cobalt-precorrin 8. Cobalt-precorrin 7 + S-Adenosyl-L-methionine <=> Cobalt-precorrin 8 + S-Adenosyl-L-homocysteine (R07775, EC 2.1.1.289). Catalysed by precorrin-6B C5,15-methyltransferase / cobalt-precorrin-6B C5,C15-methyltransferase: cbiE.
12. Cobalt-precorrin 8 <=> Cobyrinate (R05814, EC 5.4.99.60). Catalysed by precorrin-8X/cobalt-precorrin-8 methylmutase: ELQ87_30270.
13. Cobyrinate <=> Cob(II)yrinate a,c diamide. Cobyrinate + 2 L-Glutamine + 2 ATP + 2 H2O <=> Cob(II)yrinate a,c diamide + 2 L-Glutamate + 2 ADP + 2 Orthophosphate (R05815, EC 6.3.5.11). Catalysed by cobyrinic acid a,c-diamide synthase: ELQ87_30300.

Reaction sequence 57 (genes listed for only part of it)
1. Uroporphyrinogen III <=> Precorrin 2. Reaction R03194 (cobA), as in step 6 of reaction sequence 17.
2. Precorrin 2 <=> Precorrin 3A. S-Adenosyl-L-methionine + Precorrin 2 <=> S-Adenosyl-L-homocysteine + Precorrin 3A + H+ (R03948, EC 2.1.1.130). Catalysed by precorrin-2/cobalt-factor-2 C20-methyltransferase: cobI.
3. Precorrin 3A <=> Precorrin 3B. Reaction R05217. No gene is listed for this step.
4. Precorrin 3B <=> Precorrin 4. S-Adenosyl-L-methionine + Precorrin 3B <=> S-Adenosyl-L-homocysteine + Precorrin 4 (R05180, EC 2.1.1.131). Catalysed by cobalt-precorrin 5A hydrolase / cobalt-factor III methyltransferase / precorrin-3B C17-methyltransferase: cobJ.
5. Precorrin 4 <=> Precorrin 5. S-Adenosyl-L-methionine + Precorrin 4 <=> S-Adenosyl-L-homocysteine + Precorrin 5 (R05181, EC 2.1.1.133). Catalysed by precorrin-4/cobalt-precorrin-4 C11-methyltransferase: cobM.
6. Precorrin 5 <=> Precorrin 6X. Precorrin 6X + Acetate + S-Adenosyl-L-homocysteine <=> Precorrin 5 + S-Adenosyl-L-methionine + H2O (R05219, EC 2.1.1.152). Catalysed by precorrin-6A synthase: cobF (ELQ87_04970).
7. Precorrin 6X <=> Precorrin 6Y. Precorrin 6Y + NADP+ <=> Precorrin 6X + NADPH + H+ (R05150, EC 1.3.1.54). Catalysed by precorrin-6A/cobalt-precorrin-6A reductase: ELQ87_04985.
8. Precorrin 6Y <=> Precorrin 8X. 2 S-Adenosyl-L-methionine + Precorrin 6Y <=> 2 S-Adenosyl-L-homocysteine + Precorrin 8X + CO2 (R05149, EC 2.1.1.132). Catalysed by precorrin-6B C5,15-methyltransferase / cobalt-precorrin-6B C5,C15-methyltransferase: cbiE.
9. Precorrin 8X <=> Hydrogenobyrinate (R05177, EC 5.4.99.61). Catalysed by precorrin-8X/cobalt-precorrin-8 methylmutase: ELQ87_30270.
10. Hydrogenobyrinate <=> Hydrogenobyrinate a,c diamide. Hydrogenobyrinate + 2 L-Glutamine + 2 ATP + 2 H2O <=> Hydrogenobyrinate a,c diamide + 2 Orthophosphate + 2 L-Glutamate + 2 ADP (R05224, EC 6.3.5.9). Catalysed by cobyrinic acid a,c-diamide synthase: ELQ87_30300.
11. Hydrogenobyrinate a,c diamide <=> Cob(II)yrinate a,c diamide. Hydrogenobyrinate a,c diamide + Cobalt ion + ATP + H2O <=> Cob(II)yrinate a,c diamide + Orthophosphate + ADP + H+ (R05227, EC 6.6.1.2). Catalysed by cobaltochelatase CobN: cobN (ELQ87_30315).

Reaction sequence 58 (genes listed for only part of it)
1. L-Aspartate <=> 4-Phospho-L-aspartate. Reaction R00480 (ELQ87_17985), as in step 1 of reaction sequence 9.
2. 4-Phospho-L-aspartate <=> L-Aspartate 4-semialdehyde. Reaction R02291 (ELQ87_17980, ELQ87_26045), as in step 2 of reaction sequence 9.
3. L-Aspartate 4-semialdehyde <=> L-Homoserine. Reaction R01773 (ELQ87_01270, ELQ87_12865), as in step 3 of reaction sequence 22. Alternatively: Reaction R01775 (ELQ87_01270, ELQ87_12865), as in step 3 of reaction sequence 22.
4. L-Homoserine <=> O-Succinyl-L-homoserine. Succinyl-CoA + L-Homoserine <=> CoA + O-Succinyl-L-homoserine (R01777, EC 2.3.1.46). Catalysed by homoserine O-acetyltransferase/O-succinyltransferase: ELQ87_01180.
5. O-Succinyl-L-homoserine <=> L-Cystathionine. O-Succinyl-L-homoserine + L-Cysteine <=> L-Cystathionine + Succinate (R03260, EC 2.5.1.48). Catalysed by cystathionine gamma-synthase: ELQ87_14530.
6. From the product of step 3: L-Homoserine <=> O-Phospho-L-homoserine. Reaction R01771 (ELQ87_12855), as in step 4 of reaction sequence 22.
7. O-Phospho-L-homoserine <=> L-Cystathionine. Reaction R13363. No gene is listed for this step.
8. L-Cystathionine <=> L-Homocysteine. Reaction R01286. No gene is listed for this step.
9. L-Homocysteine <=> L-Methionine. 5-Methyltetrahydrofolate + L-Homocysteine <=> Tetrahydrofolate + L-Methionine (R00946, EC 2.1.1.13). Catalysed by 5-methyltetrahydrofolate--homocysteine methyltransferase: metH (ELQ87_31435). Alternatively: 5-Methyltetrahydropteroyltri-L-glutamate + L-Homocysteine <=> Tetrahydropteroyltri-L-glutamate + L-Methionine (R04405, EC 2.1.1.14). Catalysed by 5-methyltetrahydropteroyltriglutamate--homocysteine methyltransferase: ELQ87_02215.

Reaction sequence 59 (genes listed for only part of it)
1. L-Lysine <=> 5-Aminopentanamide. L-Lysine + Oxygen <=> 5-Aminopentanamide + CO2 + H2O (R00449, EC 1.13.12.2). Catalysed by lysine 2-monooxygenase: ELQ87_32500.
2. 5-Aminopentanamide <=> 5-Aminopentanoate. 5-Aminopentanamide + H2O <=> 5-Aminopentanoate + Ammonia (R02273, EC 3.5.1.30). Catalysed by 5-aminopentanamidase: ELQ87_00535, ELQ87_32495.
3. 5-Aminopentanoate <=> 5-Oxopentanoate. 5-Aminopentanoate + 2-Oxoglutarate <=> 5-Oxopentanoate + L-Glutamate (R02274, EC 2.6.1.48). Catalysed by 4-aminobutyrate aminotransferase / (S)-3-amino-2-methylpropionate transaminase / 5-aminovalerate transaminase: gabT.
4. 5-Oxopentanoate <=> Glutarate. 5-Oxopentanoate + NAD+ + H2O <=> Glutarate + NADH + H+ (R02401, EC 1.2.1.20). Catalysed by succinate-semialdehyde dehydrogenase / glutarate-semialdehyde dehydrogenase: ELQ87_15560, ELQ87_17580, ELQ87_33755, ELQ87_37875.
5. Glutarate + 2-Oxoglutarate <=> (S)-2-Hydroxyglutarate + Succinate. Reaction R12216. No gene is listed for this step.
6. (S)-2-Hydroxyglutarate <=> 2-Oxoglutarate. (S)-2-Hydroxyglutarate + Quinone <=> 2-Oxoglutarate + Hydroquinone (R12217, EC 1.1.5.13). Catalysed by (S)-2-hydroxyglutarate dehydrogenase: ELQ87_20345.
7. From the product of step 4: Glutarate <=> Glutaryl-CoA. Reaction R13035. No gene is listed for this step.
8. Glutaryl-CoA <=> Crotonoyl-CoA. Glutaryl-CoA + Electron-transferring flavoprotein <=> Crotonoyl-CoA + Reduced electron-transferring flavoprotein + CO2 (R02488, EC 1.3.8.6). Catalysed by glutaryl-CoA dehydrogenase: ELQ87_30865.
9. Crotonoyl-CoA <=> (S)-3-Hydroxybutanoyl-CoA. Reaction R03026 (ELQ87_02250, ELQ87_12380, ELQ87_03895, ELQ87_05460), as in step 26 of reaction sequence 1.
10. (S)-3-Hydroxybutanoyl-CoA <=> Acetoacetyl-CoA. Reaction R01975 (ELQ87_03895, ELQ87_05460), as in step 27 of reaction sequence 1.
11. Acetoacetyl-CoA <=> Acetyl-CoA. Reaction R00238 (ELQ87_03900, ELQ87_05465, ELQ87_12675, ELQ87_16700, ELQ87_23055, ELQ87_27610, ELQ87_29230, ELQ87_36535, ELQ87_09095), as in step 28 of reaction sequence 1.

Reaction sequence 60 (genes listed for only part of it)
1. L-Leucine <=> 4-Methyl-2-oxopentanoate. L-Leucine + 2-Oxoglutarate <=> 4-Methyl-2-oxopentanoate + L-Glutamate (R01090, EC 2.6.1.42). Catalysed by branched-chain amino acid aminotransferase: ELQ87_11955, ELQ87_32040, ELQ87_39235.
2. 4-Methyl-2-oxopentanoate + Enzyme N6-(lipoyl)lysine => [Dihydrolipoyllysine-residue (2-methylpropanoyl)transferase] S-(3-methylbutanoyl)dihydrolipoyllysine. 4-Methyl-2-oxopentanoate + Thiamin diphosphate <=> 3-Methyl-1-hydroxybutyl-ThPP + CO2 (R07601, EC 1.2.4.4). Catalysed by 2-oxoisovalerate dehydrogenase E1 component subunit alpha: pdhA (ELQ87_03555), pdhA (ELQ87_18875), pdhA (ELQ87_18945), pdhA (ELQ87_39220); 2-oxoisovalerate dehydrogenase E1 component subunit beta: ELQ87_03550, ELQ87_18870, ELQ87_18940, ELQ87_39225. Then: 3-Methyl-1-hydroxybutyl-ThPP + Enzyme N6-(lipoyl)lysine <=> [Dihydrolipoyllysine-residue (2-methylpropanoyl)transferase] S-(3-methylbutanoyl)dihydrolipoyllysine + Thiamin diphosphate (R07602, EC 1.2.4.4). Catalysed by 2-oxoisovalerate dehydrogenase E1 component subunit alpha: pdhA; 2-oxoisovalerate dehydrogenase E1 component subunit beta: ELQ87_03550, ELQ87_18870, ELQ87_18940, ELQ87_39225.
3. [Dihydrolipoyllysine-residue (2-methylpropanoyl)transferase] S-(3-methylbutanoyl)dihydrolipoyllysine <=> 3-Methylbutanoyl-CoA + Enzyme N6-(dihydrolipoyl)lysine. 3-Methylbutanoyl-CoA + Enzyme N6-(dihydrolipoyl)lysine <=> CoA + [Dihydrolipoyllysine-residue (2-methylpropanoyl)transferase] S-(3-methylbutanoyl)dihydrolipoyllysine (R04097, EC 2.3.1.168). Catalysed by 2-oxoisovalerate dehydrogenase E2 component (dihydrolipoyl transacylase): ELQ87_03545, ELQ87_18865, ELQ87_18935, ELQ87_39230.
4. Enzyme N6-(dihydrolipoyl)lysine <=> Enzyme N6-(lipoyl)lysine. Reaction R07618 (lpdA), as in step 6 of reaction sequence 3.
5. From the product of step 3: 3-Methylbutanoyl-CoA <=> 3-Methylcrotonyl-CoA. 3-Methylbutanoyl-CoA + FAD <=> 3-Methylcrotonyl-CoA + FADH2 (R04095, EC 1.3.8.7). Catalysed by acyl-CoA dehydrogenase: ELQ87_00645, ELQ87_00650, ELQ87_09955, ELQ87_31190, ELQ87_34120.
6. 3-Methylcrotonyl-CoA <=> 3-Methylglutaconyl-CoA. ATP + 3-Methylcrotonyl-CoA + HCO3- <=> ADP + Orthophosphate + 3-Methylglutaconyl-CoA (R04138, EC 6.4.1.4). Catalysed by 3-methylcrotonyl-CoA carboxylase alpha subunit: ELQ87_24695; 3-methylcrotonyl-CoA carboxylase beta subunit: ELQ87_24700.
7. 3-Methylglutaconyl-CoA <=> (S)-3-Hydroxy-3-methylglutaryl-CoA. Reaction R02085. No gene is listed for this step.
8. (S)-3-Hydroxy-3-methylglutaryl-CoA <=> Acetoacetate. (S)-3-Hydroxy-3-methylglutaryl-CoA <=> Acetyl-CoA + Acetoacetate (R01360, EC 4.1.3.4). Catalysed by hydroxymethylglutaryl-CoA lyase: ELQ87_24690.

Reaction sequence 61
1. L-Glutamine <=> Carbamoyl phosphate. Reaction R00575 (ELQ87_32380, ELQ87_32375), as in step 2 of reaction sequence 26.
2. Carbamoyl phosphate <=> N-Carbamoyl-L-aspartate. Carbamoyl phosphate + L-Aspartate <=> Orthophosphate + N-Carbamoyl-L-aspartate (R01397, EC 2.1.3.2). Catalysed by aspartate carbamoyltransferase catalytic subunit: ELQ87_32360.
3. N-Carbamoyl-L-aspartate <=> (S)-Dihydroorotate. (S)-Dihydroorotate + H2O <=> N-Carbamoyl-L-aspartate (R01993, EC 3.5.2.3). Catalysed by dihydroorotase: ELQ87_32365.
4. (S)-Dihydroorotate <=> Orotate. (S)-Dihydroorotate + Quinone <=> Orotate + Hydroquinone (R01868, EC 1.3.5.2). Catalysed by dihydroorotate dehydrogenase: ELQ87_32385. Alternatively: (S)-Dihydroorotate + NAD+ <=> Orotate + H+ + NADH (R01869, EC 1.3.1.14). Catalysed by dihydroorotate dehydrogenase (NAD+) catalytic subunit: ELQ87_14015.
5. Orotate + 5-Phospho-alpha-D-ribose 1-diphosphate <=> Orotidine 5'-phosphate. Orotidine 5'-phosphate + Diphosphate <=> Orotate + 5-Phospho-alpha-D-ribose 1-diphosphate (R01870, EC 2.4.2.10). Catalysed by orotate phosphoribosyltransferase: ELQ87_18155.
6. Orotidine 5'-phosphate <=> UMP. Orotidine 5'-phosphate <=> UMP + CO2 (R00965, EC 4.1.1.23). Catalysed by orotidine-5'-phosphate decarboxylase: pyrF (ELQ87_32390).

Reaction sequence 62 (genes listed for only part of it)
1. L-Methionine <=> S-Adenosyl-L-methionine. Reaction R00177 (ELQ87_32415), as in step 1 of reaction sequence 37.
2. S-Adenosyl-L-methionine <=> S-Adenosylmethioninamine. Reaction R00178. No gene is listed for this step.
3. S-Adenosylmethioninamine <=> 5'-Methylthioadenosine. S-Adenosylmethioninamine + Putrescine <=> 5'-Methylthioadenosine + Spermidine (R01920, EC 2.5.1.16). Catalysed by spermidine synthase: ELQ87_18170.
4. 5'-Methylthioadenosine <=> 5-Methylthio-D-ribose. Reaction R01401. No gene is listed for this step.
5. 5-Methylthio-D-ribose <=> S-Methyl-5-thio-D-ribose 1-phosphate. Reaction R04143. No gene is listed for this step.
* Alternative to steps 4-5: 5'-Methylthioadenosine <=> S-Methyl-5-thio-D-ribose 1-phosphate. 5'-Methylthioadenosine + Orthophosphate <=> Adenine + S-Methyl-5-thio-D-ribose 1-phosphate (R01402, EC 2.4.2.28). Catalysed by 5'-methylthioadenosine phosphorylase: ELQ87_22510; purine-nucleoside/S-methyl-5'-thioadenosine phosphorylase / adenosine deaminase: pgeF (ELQ87_28910).
6. S-Methyl-5-thio-D-ribose 1-phosphate <=> S-Methyl-5-thio-D-ribulose 1-phosphate (R04420, EC 5.3.1.23). Catalysed by methylthioribose-1-phosphate isomerase: mtnA (ELQ87_23460), mtnA (ELQ87_31390).
7. S-Methyl-5-thio-D-ribulose 1-phosphate <=> 2,3-Diketo-5-methylthiopentyl-1-phosphate. S-Methyl-5-thio-D-ribulose 1-phosphate <=> 2,3-Diketo-5-methylthiopentyl-1-phosphate + H2O (R07392, EC 4.2.1.109). Catalysed by methylthioribulose-1-phosphate dehydratase: mtnB (ELQ87_31395).
8. 2,3-Diketo-5-methylthiopentyl-1-phosphate <=> 2-Hydroxy-3-keto-5-methylthiopentenyl-1-phosphate. Reaction R07393. No gene is listed for this step.
9. 2-Hydroxy-3-keto-5-methylthiopentenyl-1-phosphate <=> 1,2-Dihydroxy-5-(methylthio)pent-1-en-3-one. Reaction R07394. No gene is listed for this step.
* Alternative to steps 8-9: 2,3-Diketo-5-methylthiopentyl-1-phosphate <=> 1,2-Dihydroxy-5-(methylthio)pent-1-en-3-one. 2,3-Diketo-5-methylthiopentyl-1-phosphate + H2O <=> 1,2-Dihydroxy-5-(methylthio)pent-1-en-3-one + Orthophosphate (R07395, EC 3.1.3.77). Catalysed by enolase-phosphatase E1: mtnC (ELQ87_31400).
10. 1,2-Dihydroxy-5-(methylthio)pent-1-en-3-one <=> 4-Methylthio-2-oxobutanoic acid. 1,2-Dihydroxy-5-(methylthio)pent-1-en-3-one + Oxygen <=> 4-Methylthio-2-oxobutanoic acid + Formate (R07364, EC 1.13.11.54). Catalysed by 1,2-dihydroxy-3-keto-5-methylthiopentene dioxygenase: ELQ87_31405.
11. 4-Methylthio-2-oxobutanoic acid => L-Methionine. Reaction R07396 or R12507. No gene is listed for this step.

Reaction sequence 63 (genes listed for only part of it)
1. Phenylacetic acid <=> Phenylacetyl-CoA. ATP + Phenylacetic acid + CoA <=> AMP + Diphosphate + Phenylacetyl-CoA (R02539, EC 6.2.1.30). Catalysed by phenylacetate-CoA ligase: paaF (ELQ87_36505).
2. Phenylacetyl-CoA <=> 2-(1,2-Epoxy-1,2-dihydrophenyl)acetyl-CoA. Phenylacetyl-CoA + Oxygen + NADPH + H+ <=> 2-(1,2-Epoxy-1,2-dihydrophenyl)acetyl-CoA + H2O + NADP+ (R09838, EC 1.14.13.149). Catalysed by ring-1,2-phenylacetyl-CoA epoxidase subunit PaaA: ELQ87_18985; ring-1,2-phenylacetyl-CoA epoxidase subunit PaaB: ELQ87_18990; ring-1,2-phenylacetyl-CoA epoxidase subunit PaaC: paaI (ELQ87_18995); ring-1,2-phenylacetyl-CoA epoxidase subunit PaaD: paaJ (ELQ87_19000); ring-1,2-phenylacetyl-CoA epoxidase subunit PaaE: ELQ87_19005.
3. 2-(1,2-Epoxy-1,2-dihydrophenyl)acetyl-CoA <=> 2-Oxepin-2(3H)-ylideneacetyl-CoA (R09837, EC 5.3.3.18). Catalysed by 2-(1,2-epoxy-1,2-dihydrophenyl)acetyl-CoA isomerase: ELQ87_13715, ELQ87_22015.
4. 2-Oxepin-2(3H)-ylideneacetyl-CoA <=> 3-Oxo-5,6-dehydrosuberyl-CoA semialdehyde. Reaction R09836. No gene is listed for this step.
5. 3-Oxo-5,6-dehydrosuberyl-CoA semialdehyde <=> 3-Oxo-5,6-dehydrosuberyl-CoA. Reaction R09820. No gene is listed for this step.
6. 3-Oxo-5,6-dehydrosuberyl-CoA <=> 5-Carboxy-2-pentenoyl-CoA. 3-Oxo-5,6-dehydrosuberyl-CoA + CoA <=> 5-Carboxy-2-pentenoyl-CoA + Acetyl-CoA (R09839, EC 2.3.1.223). Catalysed by 2-(1,2-epoxy-1,2-dihydrophenyl)acetyl-CoA isomerase: ELQ87_13715, ELQ87_22015.
7. 5-Carboxy-2-pentenoyl-CoA <=> (3S)-3-Hydroxyadipyl-CoA. 5-Carboxy-2-pentenoyl-CoA + H2O <=> (3S)-3-Hydroxyadipyl-CoA (R06942, EC 4.2.1.17). Catalysed by enoyl-CoA hydratase: ELQ87_02250, ELQ87_12380; 3-hydroxyacyl-CoA dehydrogenase / enoyl-CoA hydratase / 3-hydroxybutyryl-CoA epimerase: ELQ87_03895, ELQ87_05460.
8. (3S)-3-Hydroxyadipyl-CoA <=> 3-Oxoadipyl-CoA. (3S)-3-Hydroxyadipyl-CoA + NAD+ <=> 3-Oxoadipyl-CoA + NADH + H+ (R06941, EC 1.1.1.157, 1.1.1.35). Catalysed by 3-hydroxybutyryl-CoA dehydrogenase: ELQ87_06705, ELQ87_12745, ELQ87_18960, ELQ87_31770; 3-hydroxyacyl-CoA dehydrogenase / enoyl-CoA hydratase / 3-hydroxybutyryl-CoA epimerase: ELQ87_03895, ELQ87_05460.
9. 3-Oxoadipyl-CoA <=> Succinyl-CoA. Succinyl-CoA + Acetyl-CoA <=> CoA + 3-Oxoadipyl-CoA (R00829, EC 2.3.1.16). Catalysed by acetyl-CoA acyltransferase: ELQ87_27610, ELQ87_29230, ELQ87_09095.

Reaction sequence 64 (genes listed for only part of it)
1. Phosphoenolpyruvate + D-Erythrose 4-phosphate <=> 2-Dehydro-3-deoxy-D-arabino-heptonate 7-phosphate. Phosphoenolpyruvate + D-Erythrose 4-phosphate + H2O <=> 2-Dehydro-3-deoxy-D-arabino-heptonate 7-phosphate + Orthophosphate (R01826, EC 2.5.1.54). Catalysed by 3-deoxy-7-phosphoheptulonate synthase: ELQ87_28735.
2. 2-Dehydro-3-deoxy-D-arabino-heptonate 7-phosphate <=> 3-Dehydroquinate. 2-Dehydro-3-deoxy-D-arabino-heptonate 7-phosphate <=> 3-Dehydroquinate + Orthophosphate (R03083, EC 4.2.3.4). Catalysed by 3-dehydroquinate synthase: ELQ87_32325.
3. 3-Dehydroquinate <=> 3-Dehydroshikimate. 3-Dehydroquinate <=> 3-Dehydroshikimate + H2O (R03084, EC 4.2.1.10). Catalysed by 3-dehydroquinate dehydratase II: aroQ (ELQ87_29695).
4. 3-Dehydroshikimate <=> Shikimate. Reaction R02413. No gene is listed for this step.
5. Shikimate <=> Shikimate 3-phosphate. ATP + Shikimate <=> ADP + Shikimate 3-phosphate (R02412, EC 2.7.1.71). Catalysed by shikimate kinase: ELQ87_32320.
6. Shikimate 3-phosphate <=> 5-O-(1-Carboxyvinyl)-3-phosphoshikimate. Phosphoenolpyruvate + Shikimate 3-phosphate <=> Orthophosphate + 5-O-(1-Carboxyvinyl)-3-phosphoshikimate (R03460, EC 2.5.1.19). Catalysed by 3-phosphoshikimate 1-carboxyvinyltransferase: aroA (ELQ87_13325).
7. 5-O-(1-Carboxyvinyl)-3-phosphoshikimate <=> Chorismate. 5-O-(1-Carboxyvinyl)-3-phosphoshikimate <=> Chorismate + Orthophosphate (R01714, EC 4.2.3.5). Catalysed by chorismate synthase: aroC (ELQ87_32315).

Reaction sequence 65
1. Chorismate <=> Anthranilate. Chorismate + Ammonia <=> Anthranilate + Pyruvate + H2O (R00985, EC 4.1.3.27). Catalysed by anthranilate synthase component I: ELQ87_29090. Alternatively: Chorismate + L-Glutamine <=> Anthranilate + Pyruvate + L-Glutamate (R00986, EC 4.1.3.27). Catalysed by anthranilate synthase component I: ELQ87_29090.
2. Anthranilate <=> N-(5-Phospho-D-ribosyl)anthranilate. N-(5-Phospho-D-ribosyl)anthranilate + Diphosphate <=> Anthranilate + 5-Phospho-alpha-D-ribose 1-diphosphate (R01073, EC 2.4.2.18). Catalysed by anthranilate phosphoribosyltransferase: trpD (ELQ87_28600).
3. N-(5-Phospho-D-ribosyl)anthranilate <=> 1-(2-Carboxyphenylamino)-1-deoxy-D-ribulose 5-phosphate (R03509, EC 5.3.1.24). Catalysed by phosphoribosyl isomerase A: priA.
4. 1-(2-Carboxyphenylamino)-1-deoxy-D-ribulose 5-phosphate <=> Indoleglycerol phosphate. 1-(2-Carboxyphenylamino)-1-deoxy-D-ribulose 5-phosphate <=> Indoleglycerol phosphate + CO2 + H2O (R03508, EC 4.1.1.48). Catalysed by indole-3-glycerol phosphate synthase: trpC (ELQ87_29125).
5. Indoleglycerol phosphate <=> L-Tryptophan. L-Serine + Indoleglycerol phosphate <=> L-Tryptophan + D-Glyceraldehyde 3-phosphate + H2O (R02722, EC 4.2.1.20). Catalysed by tryptophan synthase alpha chain: ELQ87_25225, ELQ87_29140; tryptophan synthase beta chain: trpB (ELQ87_29135).

Reaction sequence 66 (genes listed for only part of it)
1. GTP <=> 2,5-Diamino-6-(5-phospho-D-ribosylamino)pyrimidin-4(3H)-one. GTP + 4 H2O <=> Formate + 2,5-Diamino-6-(5-phospho-D-ribosylamino)pyrimidin-4(3H)-one + 2 Orthophosphate (R00425, EC 3.5.4.25). Catalysed by GTP cyclohydrolase II: ribA (ELQ87_05945), ELQ87_20295; 3,4-dihydroxy 2-butanone 4-phosphate synthase / GTP cyclohydrolase II: ELQ87_32560.
2. 2,5-Diamino-6-(5-phospho-D-ribosylamino)pyrimidin-4(3H)-one <=> 5-Amino-6-(5'-phosphoribosylamino)uracil. Reaction R03459. No gene is listed for this step.
3. 5-Amino-6-(5'-phosphoribosylamino)uracil <=> 5-Amino-6-(5'-phospho-D-ribitylamino)uracil. Reaction R03458. No gene is listed for this step.
4. 5-Amino-6-(5'-phospho-D-ribitylamino)uracil <=> 5-Amino-6-(1-D-ribitylamino)uracil. Reaction R07280. No gene is listed for this step.

Name of this pathway: Metabolic pathways - Streptomyces griseoviridis
KEGG pathway sgd01100
